Glutamate metabolism in an organism or community that the file does not name
Subsystem of Methylacidiphylum fumariolicum Pic - GEMv1.0.2 (cristalzucsd/Methylacidiphilum_fumariolicum), a genome-scale metabolic model of an organism or community that the file does not name. It holds 5 reactions and 4 genes.
The model file names no subsystems; reactions are grouped by the subsystem or pathway that their identifiers have in BiGG, VMH, KEGG or MetaCyc, so a group may be only a fragment of its pathway.

1. Glutamate dehydrogenase  NAD (GLUDxi), EC 1.4.1.2
   ammonium + NADH + H+ + 2-oxoglutarate => L-glutamate + NAD+ + H2O  (cytosol)
   Genes: KZZ20_RS06210

2. Glutamine synthetase (GLNS), EC 6.3.1.2
   ammonium + ATP + L-glutamate => ADP + L-glutamine + H+ + phosphate  (cytosol)
   Genes: glnA

3. Glutamate synthase (NADPH) (GLUSy), EC 1.4.1.13
   L-glutamine + NADPH + H+ + 2-oxoglutarate => 2 L-glutamate + NADP+  (cytosol)
   Genes: gltB

4. Glutamate Decarboxylase (GLUDC), EC 4.1.1.15
   L-glutamate + H+ => CO2 + 4-aminobutanoate  (cytosol)
   Genes: KZZ20_RS04900

5. Glutamate dehydrogenase (NADP) (GLUDy), EC 1.4.1.4
   ammonium + NADPH + H+ + 2-oxoglutarate => L-glutamate + NADP+ + H2O  (cytosol)
   Genes: gltB or KZZ20_RS06210